MEint3119Balanced (celawson87/reverseEcology): MLST|Purine conversions
Organism: an organism or community that the file does not name
3 reactions and 1 gene.

- ATP + GMP ⇌ ADP + GDP in the cytoplasm. ATP:(d)GMP phosphotransferase (EC 2.7.4.8), encoded by kb|g.236114.CDS.908.
- GMP + dATP ⇌ GDP + dADP in the cytoplasm. guanylate kinase (GMP:dATP) (EC 2.7.4.8), encoded by kb|g.236114.CDS.908.
- ATP + dGMP ⇌ ADP + dGDP in the cytoplasm. ATP:(d)GMP phosphotransferase (EC 2.7.4.12, 2.7.4.8), encoded by kb|g.236114.CDS.908.